Escherichia coli serotype O:1B/Salmonella enterica serotype O:42 O antigen biosynthesis in an organism or community that the file does not name
Subsystem of C_beijerinckii_13821 (DriesClose/Validation-PaRMMoSaHN), a genome-scale metabolic model of an organism or community that the file does not name. It holds 4 reactions and 3 genes.

1. UDP-N-acetyl-D-glucosamine 2-epimerase, EC 5.1.3.14
   H2O + UDP-N-acetylglucosamine → UDP + N-Acetyl-D-mannosamine  (cytosol)
   Genes: EGBHEG_08015 or EGBHEG_24720

2. UDP-N-acetyl-D-glucosamine 2-epimerase, EC 5.1.3.14
   UDP-N-acetylglucosamine ⇌ UDP-N-acetyl-D-mannosamine  (cytosol)
   Genes: EGBHEG_08015 or EGBHEG_24720

3. N-acetyl-D-mannosamine N-acetylmannosaminohydrolase, EC 5.1.3.14
   H2O + UDP-N-acetyl-D-mannosamine → UDP + N-Acetyl-D-mannosamine  (cytosol)
   Genes: EGBHEG_08015 or EGBHEG_24720

4. UDP-N-acetyl-D-glucosamine:undecaprenyl-phosphate N-acetyl-D-glucosamine phosphotransferase, EC 2.7.8.33
   UDP-N-acetylglucosamine + Undecaprenylphosphate ⇌ UMP + Undecaprenyl diphospho N-acetyl-glucosamine  (cytosol)
   Genes: EGBHEG_20505

Genes: EGBHEG_08015, EGBHEG_24720, EGBHEG_20505